Lactobacillus plantarum strain LL441 (Tjmoutinho/Lactobacillus), a genome-scale metabolic model of Lactiplantibacillus plantarum: subsystems with one or two reactions
The model file names no subsystems; reactions are grouped by the subsystem or pathway that their identifiers have in BiGG, VMH, KEGG or MetaCyc, so a group may be only a fragment of its pathway.

Limonene and pinene degradation
1. trans-2-Methyl-5-isopropylhexa-2,5-dienal dehydrogenase (rxn04271_c), EC 1.2.1.-
   H2O + NAD + trans-2-Methyl-5-isopropylhexa-2,5-dienal <-> NADH + 2 H+ + trans-2-Methyl-5-isopropylhexa-2,5-dienoic acid  (cytosol)
   Genes: 1590_._309_._peg_._2553
2. cis-2-Methyl-5-isopropylhexa-2,5-dienal dehydrogenase (rxn04270_c), EC 1.2.1.-
   H2O + NAD + cis-2-Methyl-5-isopropylhexa-2,5-dienal <-> NADH + 2 H+ + cis-2-Methyl-5-isopropylhexa-2,5-dienoic acid  (cytosol)
   Genes: 1590_._309_._peg_._2553

S-adenosyl-L-methionine cycle I
1. S-ribosylhomocysteine lyase (rxn05958_c), EC 4.4.1.21
   S-Ribosylhomocysteine -> Homocysteine + 4-5-dihydroxy-2-3-pentanedione  (cytosol)
   Genes: 1590_._309_._peg_._1773

superpathway of purines degradation in plants
1. Guanosine aminohydrolase (rxn01547_c), EC 3.5.4.15
   H2O + H+ + Guanosine <-> NH3 + Xanthosine  (cytosol)
   Genes: 1590_._309_._peg_._2538

homospermidine biosynthesis
1. Spermidine:putrescine 4-aminobutyltransferase (propane-1,3-diamine-forming) (rxn01405_c), EC 2.5.1.44, 2.5.1.45
   Putrescine + Spermidine <-> 1,3-Propanediamine + Homospermidine  (cytosol)
   Genes: 1590_._309_._peg_._490

(aminomethyl)phosphonate degradation
1. diphosphate phosphohydrolase (rxn00001_c), EC 3.6.1.1
   H2O + PPi -> 2 Phosphate + H+  (cytosol)
   Genes: 1590_._309_._peg_._1921

Tropane, piperidine and pyridine alkaloid biosynthesis
1. Putrescine:putrescine 4-aminobutyltransferase (ammonia-forming) (rxn00015_c), EC 2.5.1.44
   2 Putrescine <-> NH3 + Homospermidine  (cytosol)
   Genes: 1590_._309_._peg_._490

Taurine and hypotaurine metabolism
1. ATP:acetate phosphotransferase (rxn00225_c), EC 2.7.2.1, 2.7.2.15
   ATP + Acetate <-> ADP + Acetylphosphate  (cytosol)
   Genes: 1590_._309_._peg_._176 or 1590_._309_._peg_._2248 or 1590_._309_._peg_._2249 or 1590_._309_._peg_._783
2. acetyl-CoA:phosphate acetyltransferase (rxn00173_c), EC 2.3.1.8
   Phosphate + Acetyl-CoA <-> CoA + Acetylphosphate  (cytosol)
   Genes: 1590_._309_._peg_._1743

Inositol phosphate metabolism
1. 1D-myo-Inositol 1-phosphate phosphohydrolase (rxn00881_c), EC 3.1.3.25
   H2O + Inositol 1-phosphate -> Phosphate + L-Inositol  (cytosol)
   Genes: 1590_._309_._peg_._1671
2. 1D-myo-Inositol 4-phosphate phosphohydrolase (rxn00882_c), EC 3.1.3.25
   H2O + Inositol 4-phosphate -> Phosphate + L-Inositol  (cytosol)
   Genes: 1590_._309_._peg_._1671

pyruvate fermentation to opines
1. N-(D-1-carboxyethyl)-beta-alanine:NAD+ oxidoreductase (beta-alanine-forming) (rxn00655_c), EC 1.5.1.26
   H2O + NAD + beta-Alanopine <-> NADH + Pyruvate + H+ + beta-Alanine  (cytosol)
   Genes: 1590_._309_._peg_._1894

L-proline biosynthesis II (from arginine)
1. L-Citrulline N5-carbamoyldihydrolase (rxn00465_c), EC 3.5.1.20
   H2O + 2 H+ + Citrulline <-> CO2 + NH3 + Ornithine  (cytosol)
   Genes: 1590_._309_._peg_._2347 or 1590_._309_._peg_._2554 or 1590_._309_._peg_._968

poly(ribitol phosphate) wall teichoic acid biosynthesis I (B. subtilis)
1. UDP-N-acetyl-D-mannosamine:N-acetyl-beta-D-glucosaminyldiphosphoundecaprenol beta-1,4-N-acetylmannosaminyltransferase (rxn03852_c), EC 2.4.1.187
   UDP-N-acetyl-D-mannosamine + Undecaprenyl diphospho N-acetyl-glucosamine <-> UDP + N-Acetyl-beta-D-mannosaminyl-1,4-N-acetyl-D- glucosaminyldiphosphoundecaprenol  (cytosol)
   Genes: 1590_._309_._peg_._523

fructan biosynthesis
1. sucrose:sucrose 1'-beta-D-fructosyltransferase (rxn00012_c), EC 2.4.1.99
   2 Sucrose <-> D-Glucose + 1F-beta-D-Fructosylsucrose  (cytosol)
   Genes: 1590_._309_._peg_._472 or 1590_._309_._peg_._524

glycerol degradation I
1. glycerol transport in/out via diffusion reversible (rxn05581_c)
   Glycerol [cytosol] <-> Glycerol [extracellular]
   Genes: 1590_._309_._peg_._1020 or 1590_._309_._peg_._1054 or 1590_._309_._peg_._1441 or 1590_._309_._peg_._1471 or 1590_._309_._peg_._846

citrate lyase activation
1. ATP:3'-dephospho-CoA 5-triphosphoribosyltransferase (rxn09320_c), EC 2.4.2.52, 2.7.8.25
   ATP + Dephospho-CoA <-> Adenine + 2'-(5''-triphosphoribosyl)-3'-dephospho-CoA  (cytosol)
   Genes: 1590_._309_._peg_._2121

Clavulanic acid biosynthesis
1. rxn03762 (rxn03762_c), EC 2.5.1.66
   L-Arginine + Glyceraldehyde3-phosphate <-> Phosphate + H+ + L-N2-(2-Carboxyethyl)arginine  (cytosol)
   Genes: 1590_._309_._peg_._2133 or 1590_._309_._peg_._2314

Synthesis and degradation of ketone bodies
1. acetyl-CoA:acetoacetyl-CoA C-acetyltransferase (thioester-hydrolysing, carboxymethyl-forming) (rxn01454_c), EC 2.3.3.10, 4.1.3.5
   H2O + Acetyl-CoA + Acetoacetyl-CoA -> CoA + H+ + HMG-CoA  (cytosol)
   Genes: 1590_._309_._peg_._1322

Arachidonic acid metabolism
1. Glutathione: 15-HPETE oxidoreductase (rxn04841_c), EC 1.11.1.9
   2 GSH + 15(S)-HPETE <-> H2O + Oxidized glutathione + 15(S)-HETE  (cytosol)
   Genes: 1590_._309_._peg_._184
2. Glutathione: 5-HPETE oxidoreductase (rxn04840_c), EC 1.11.1.9
   2 GSH + 5(S)-HPETE <-> H2O + Oxidized glutathione + 5-HETE  (cytosol)
   Genes: 1590_._309_._peg_._184

Ether lipid metabolism
1. rxn07261 (rxn07261_c), EC 2.7.8.1
   CMP + 2 H+ + Plasmenylethanolamine <-> CDPethanolamine + 1-Alkenyl-2-acylglycerol  (cytosol)
   Genes: 1590_._309_._peg_._1630
2. CDPethanolamine:1-alkyl-2-acylglycerol ethanolaminephosphotransferase (rxn07100_c), EC 2.7.8.1
   CDPethanolamine + 1-Alkyl-2-acylglycerol <-> CMP + 2 H+ + 1-Alkyl-2-acylglycerophosphoethanolamine  (cytosol)
   Genes: 1590_._309_._peg_._1630

Lipoic acid metabolism
1. ATP:lipoate adenylyltransferase (rxn07584_c), EC 2.7.7.63
   ATP + Lipoate <-> PPi + Lipoyl-AMP  (cytosol)
   Genes: 1590_._309_._peg_._436 or 1590_._309_._peg_._483

Polycyclic aromatic hydrocarbon degradation
1. rxn03921 (rxn03921_c), EC 1.2.1.-
   H2O + NAD + 1-Hydroxy-2-naphthaldehyde <-> NADH + 2 H+ + 1-Hydroxy-2-naphthoate  (cytosol)
   Genes: 1590_._309_._peg_._2553
2. 2-formylbenzoate:NAD+ oxidoreductase (rxn03915_c), EC 1.2.1.78
   H2O + NAD + o-Formylbenzoic acid <-> NADH + 2 H+ + Phthalate  (cytosol)
   Genes: 1590_._309_._peg_._2553

Chloroalkane and chloroalkene degradation
1. trans-3-Chloro-2-propene-1-ol:NAD+ oxidoreductase (rxn14054_c), EC 1.1.1.1
   NAD + trans-3-Chloro-2-propene-1-ol <-> NADH + H+ + 3-Chloroallyl aldehyde  (cytosol)
   Genes: 1590_._309_._peg_._1382 or 1590_._309_._peg_._2429 or 1590_._309_._peg_._2646 or 1590_._309_._peg_._3031 or 1590_._309_._peg_._3032 or 1590_._309_._peg_._801
2. cis-3-Chloro-2-propene-1-ol:NAD+ oxidoreductase (rxn14089_c), EC 1.1.1.1
   NAD + cis-3-Chloro-2-propene-1-ol <-> NADH + H+ + cis-3-Chloroallyl aldehyde  (cytosol)
   Genes: 1590_._309_._peg_._1382 or 1590_._309_._peg_._2429 or 1590_._309_._peg_._2646 or 1590_._309_._peg_._3031 or 1590_._309_._peg_._3032 or 1590_._309_._peg_._801

Flavone and flavonol biosynthesis
1. S-Adenosyl-L-methionine:5,7,4'-trihydroxyflavone 4'-O-methyltransferase (rxn02548_c), EC 2.1.1.75
   S-Adenosyl-L-methionine + Apigenin <-> S-Adenosyl-homocysteine + H+ + Acacetin  (cytosol)
   Genes: 1590_._309_._peg_._2080 or 1590_._309_._peg_._3000

Butanoate metabolism
1. (R)-Acetoin racemase (rxn02115_c), EC 5.1.2.4
   ACTN <-> (S)-Acetoin  (cytosol)
   Genes: 1590_._309_._peg_._3069

rubber biosynthesis
1. Farnesyl diphosphate:Isopentenyl diphosphate farnesyl cistransferase (rxn03843_c), EC 2.5.1.-
   Isopentenyldiphosphate + Farnesyldiphosphate -> PPi + H+ + trans,trans,cis-Geranylgeranyl diphosphate  (cytosol)
   Genes: 1590_._309_._peg_._1303

Nitrogen metabolism
1. nitrite:NADP+ oxidoreductase (rxn00572_c), EC 1.7.1.2, 1.7.1.3
   H2O + NADP + Nitrite <-> NADPH + H+ + Nitrate  (cytosol)
   Genes: 1590_._309_._peg_._340

sophoraflavanone G biosynthesis
1. dimethylallyl-diphosphate:leachianone-G 2''-dimethylallyltransferase (rxn14090_c), EC 2.5.1.71
   DMAPP + Leachianone G <-> PPi + H+ + Sophoraflavanone G  (cytosol)
   Genes: 1590_._309_._peg_._3109

glycerol degradation V
1. Phosphoenolpyruvate:glycerone phosphotransferase (rxn00745_c), EC 2.7.1.121
   Phosphoenolpyruvate + Glycerone <-> Pyruvate + Glycerone-phosphate  (cytosol)
   Genes: 1590_._309_._peg_._1055 or 1590_._309_._peg_._1055 or 1590_._309_._peg_._1056 or (1590_._309_._peg_._1057 or 1590_._309_._peg_._1059)

Fatty Acid Degradation
1. primary_alcohol:NAD+ oxidoreductase (rxn05871_c), EC 1.1.1.1, 1.1.1.71
   NAD + 1-Alcohol <-> NADH + H+ + RCHO  (cytosol)
   Genes: 1590_._309_._peg_._1382 or 1590_._309_._peg_._2429 or 1590_._309_._peg_._2646 or 1590_._309_._peg_._3031 or 1590_._309_._peg_._3032 or 1590_._309_._peg_._801
2. Acetyl-CoA:acetyl-CoA C-acetyltransferase (rxn00178_c), EC 2.3.1.9
   2 Acetyl-CoA -> CoA + Acetoacetyl-CoA  (cytosol)

heterolactic fermentation
1. rxn11040 (rxn11040_c), EC 1.1.1.343, 1.1.1.44
   NAD + 6-Phospho-D-gluconate <-> NADH + CO2 + D-Ribulose5-phosphate  (cytosol)
   Genes: 1590_._309_._peg_._2214 or 1590_._309_._peg_._3142

ATP biosynthesis
1. F(1)-ATPase (rxn10042_c), EC 3.6.3.14, 7.1.2.2
   ADP [cytosol] + Phosphate [cytosol] + 4 H+ [extracellular] <-> H2O [cytosol] + ATP [cytosol] + 3 H+ [cytosol]
   Genes: 1590_._309_._peg_._2129 and 1590_._309_._peg_._2130 and 1590_._309_._peg_._2131 and 1590_._309_._peg_._2132

D-Alanine metabolism
1. alanine racemase (rxn00283_c), EC 5.1.1.1
   L-Alanine <-> D-Alanine  (cytosol)
   Genes: 1590_._309_._peg_._888 or 1590_._309_._peg_._2752
2. D-AlanineD-Alanine ligase (ADP-forming) (rxn00851_c), EC 6.3.2.4
   ATP + 2 D-Alanine -> ADP + Phosphate + H+ + Ala-Ala  (cytosol)

Citrate cycle (TCA cycle)
1. (S)-malate hydro-lyase (fumarate-forming) (rxn00799_c), EC 4.2.1.2
   L-Malate <-> H2O + Fumarate  (cytosol)
   Genes: 1590_._309_._peg_._1528

Lipopolysaccharide biosynthesis
1. CTP:3-deoxy-D-manno-octulosonate cytidylyltransferase (rxn02405_c), EC 2.7.7.38
   CTP + KDO -> PPi + H+ + CMP-KDO  (cytosol)
   Genes: 1590_._309_._peg_._1302

superpathway of methylglyoxal degradation
1. D-lactate dehydrogenase (rxn08783_c), EC 1.1.-.-, 1.1.2.4, 1.1.5.-
   D-Lactate + Ubiquinone-8 -> Pyruvate + Ubiquinol-8  (cytosol)
   Genes: 1590_._309_._peg_._1314 or 1590_._309_._peg_._209

aerobic respiration I (cytochrome c)
1. dihydronicotinamide adenine dinucleotide-coenzyme Q reductase (rxn08975_c), EC 1.6.5.2, 1.6.5.3, 1.6.5.9
   NADH + H+ + Ubiquinone-8 -> NAD + Ubiquinol-8  (cytosol)
   Genes: 1590_._309_._peg_._786

dibenzothiophene desulfurization
1. 2'-hydroxybiphenyl-2-sulfinate sulfohydrolase (rxn05060_c), EC 3.13.1.3
   H2O + 2'-Hydroxybiphenyl-2-sulfinate <-> Sulfite + 2-Biphenylol  (cytosol)
   Genes: 1590_._309_._peg_._1033 or 1590_._309_._peg_._1036 or 1590_._309_._peg_._1051

lactose degradation II
1. 3-Ketolactose galactohydrolase (rxn03273_c), EC 3.2.1.23
   H2O + 3-Ketolactose <-> beta-D-Glucose + 3-Keto-beta-D-galactose  (cytosol)
   Genes: 1590_._309_._peg_._906

Carotenoid biosynthesis
1. violaxanthin-neoxanthin isomerase (epoxide-opening) (rxn04757_c), EC 5.3.99.9
   Violaxanthin <-> Neoxanthin  (cytosol)
   Genes: 1590_._309_._peg_._2084 or 1590_._309_._peg_._2515
2. violaxanthin-neoxanthin isomerase (epoxide-opening) (rxn04760_c), EC 5.3.99.9
   9'-cis-Neoxanthin <-> 9-cis-Violaxanthin  (cytosol)
   Genes: 1590_._309_._peg_._2084 or 1590_._309_._peg_._2515

Cyanoamino acid metabolism
1. (Z)-phenylacetaldehyde-oxime hydro-lyase (rxn07454_c), EC 4.99.1.7
   (Z)-Phenylacetaldehyde oxime <-> H2O + Benzyl cyanide  (cytosol)
   Genes: 1590_._309_._peg_._888

ophiobolin F biosynthesis
1. geranylgeranyl-diphosphate:isopentenyl-diphosphate transtransferase (rxn05287_c), EC 2.5.1.81
   Isopentenyldiphosphate + Geranylgeranyl diphosphate -> PPi + H+ + pendp  (cytosol)
   Genes: (1590_._309_._peg_._1509 or 1590_._309_._peg_._1571) or 1590_._309_._peg_._1570

Metabolism of xenobiotics by cytochrome P450
1. Trichloroethanol:NAD+ oxidoreductase (rxn04908_c), EC 1.1.1.1
   NADH + H+ + Chloral hydrate <-> H2O + NAD + Trichloroethanol  (cytosol)
   Genes: 1590_._309_._peg_._1382 or 1590_._309_._peg_._2429 or 1590_._309_._peg_._2646 or 1590_._309_._peg_._3031 or 1590_._309_._peg_._3032 or 1590_._309_._peg_._801

Ascorbate and aldarate metabolism
1. rxn07493 (rxn07493_c), EC 2.7.7.-, 2.7.7.69
   Phosphate + H+ + GDP-L-galactose <-> GDP + L-Galactose 1-phosphate  (cytosol)
   Genes: 1590_._309_._peg_._1890

Glycosphingolipid biosynthesis - ganglio series
1. CMP-N-acetylneuraminate:alpha-N-acetylneuraminyl-2,3-beta-D-galactoside alpha-2,8-N-acetylneuraminyltransferase (rxn06735_c), EC 2.4.99.8
   CMP-N-acetylneuraminate + GM3 <-> CMP + H+ + GD3  (cytosol)
   Genes: 1590_._309_._peg_._3088
2. D-Galactosyl-N-acetyl-D-galactosaminyl-(N-acetylneuraminyl)-D- galactosyl-D-glucosylceramide galactohydrolase (rxn11612_c), EC 3.2.1.23
   H2O + GM1 <-> Galactose + GM2  (cytosol)
   Genes: 1590_._309_._peg_._906

Benzoate degradation
1. 4-Carboxymuconolactone carboxy-lyase (rxn02483_c), EC 4.1.1.44
   H+ + 4-Carboxymuconolactone -> CO2 + 3-oxoadipate-enol-lactone  (cytosol)
   Genes: 1590_._309_._peg_._2624
2. 4-hydroxybenzoate,NADH:oxygen oxidoreductase (1-hydroxylating, decarboxylating) (rxn00961_c), EC 1.14.13.64
   H2O + NAD + CO2 + Quinol -> NADH + O2 + 2 H+ + 4-Hydroxybenzoate  (cytosol)

L-methionine salvage from L-homocysteine
1. S-methylmethionine homocysteine transmethylase (rxn08703_c), EC 2.1.1.10
   Homocysteine + S-Methyl-L-methionine <-> 2 L-Methionine + H+  (cytosol)
   Genes: 1590_._309_._peg_._2711

Zeatin biosynthesis
1. 2-Isopentenyl-diphosphate:ATP delta2-isopentenyltransferase (rxn07841_c), EC 2.5.1.-, 2.5.1.112
   ATP + DMAPP <-> PPi + H+ + Isopentenyl-ATP  (cytosol)
   Genes: 1590_._309_._peg_._362
2. 2-Isopentenyl-diphosphate:ADP delta2-isopentenyltransferase (rxn07842_c), EC 2.5.1.-, 2.5.1.112
   ADP + DMAPP <-> PPi + H+ + Isopentenyl-ADP  (cytosol)
   Genes: 1590_._309_._peg_._362

L-lysine biosynthesis V
1. rxn04658 (rxn04658_c), EC 1.2.1.-
   NADPH + H+ + N2-Acetyl-L-aminoadipyl-delta-phosphate -> NADP + Phosphate + N2-Acetyl-L-aminoadipate semialdehyde  (cytosol)
   Genes: 1590_._309_._peg_._2553

Sesquiterpenoid and triterpenoid biosynthesis
1. (2E,6E)-farnesyl-diphosphate lyase [(3E,6E)-alpha-farnesene-forming] (rxn14294_c), EC 4.2.3.46
   Farnesyldiphosphate <-> PPi + H+ + alpha-Farnesene  (cytosol)
   Genes: 1590_._309_._peg_._1286 or 1590_._309_._peg_._1287

Drug metabolism - other enzymes
1. 5-fluorouridine monophosphate:diphosphate phospho-alpha-D-ribosyl-transferase (rxn11759_c), EC 2.4.2.10
   PRPP + 5-FU <-> PPi + 5-Fluorouridine monophosphate  (cytosol)
   Genes: 1590_._309_._peg_._427
2. 5'-deoxy-5-fluorocytidine aminohydrolase (rxn11749_c), EC 3.5.4.5
   H2O + H+ + 5'-Deoxy-5-fluorocytidine <-> NH3 + Doxifluridine  (cytosol)
   Genes: 1590_._309_._peg_._3091

Styrene degradation
1. AMID5 (rxn03839_c), EC 3.5.1.4
   H2O + Acrylamide -> NH3 + Acrylate  (cytosol)
   Genes: 1590_._309_._peg_._594

C5-Branched dibasic acid metabolism
1. methyloxaloacetate carboxy-lyase (2-oxobutanoate-forming) (rxn00736_c), EC 4.1.1.3
   CO2 + 2-Oxobutyrate <-> H+ + Methyloxaloacetate  (cytosol)
   Genes: 1590_._309_._peg_._2017

Tyrosine metabolism
1. 4-Hydroxyphenylpyruvate:oxygen oxidoreductase (decarboxylating) (rxn00033_c), EC 1.2.3.13
   O2 + 2 p-hydroxyphenylpyruvate <-> 2 CO2 + 2 4-Hydroxyphenylacetate  (cytosol)
   Genes: 1590_._309_._peg_._1702 or 1590_._309_._peg_._1703 or 1590_._309_._peg_._190 or 1590_._309_._peg_._2440 or 1590_._309_._peg_._2442 or 1590_._309_._peg_._495
2. 3,4-Dihydroxyphenylethyleneglycol:NAD+ oxidoreductase (rxn03333_c), EC 1.1.1.1
   NAD + 3,4-Dihydroxyphenylethyleneglycol <-> NADH + H+ + 3,4-Dihydroxymandelaldehyde  (cytosol)
   Genes: 1590_._309_._peg_._1382 or 1590_._309_._peg_._2429 or 1590_._309_._peg_._2646 or 1590_._309_._peg_._3031 or 1590_._309_._peg_._3032 or 1590_._309_._peg_._801

sedoheptulose bisphosphate bypass
1. ATP:Sedoheptulose 7-phosphate 1-phosphotransferase (rxn01343_c), EC 2.7.1.11
   ATP + Sedoheptulose7-phosphate <-> ADP + H+ + Sedoheptulose 1,7-bisphosphate  (cytosol)
   Genes: 1590_._309_._peg_._1868 or (1590_._309_._peg_._1612 or 1590_._309_._peg_._2687)

pentose phosphate pathway (oxidative branch) I
1. D-glucose-6-phosphate:NADP+ 1-oxidoreductase (rxn00604_c), EC 1.1.1.363, 1.1.1.49
   NADP + D-glucose-6-phosphate <-> NADPH + H+ + 6-phospho-D-glucono-1-5-lactone  (cytosol)
   Genes: 1590_._309_._peg_._134

superpathway of pentose and pentitol degradation
1. D-Arabinonate hydro-lyase (rxn02172_c), EC 4.2.1.5
   D-Arabinonate <-> H2O + 2-Dehydro-3-deoxy-D-xylonate  (cytosol)
   Genes: 1590_._309_._peg_._1082

L-leucine degradation I
1. 4-methyl-2-oxopentanoate:NAD+ oxidoreductase (CoA-mehtylpropanoylating) (rxn01207_c), EC 1.2.1.25
   NAD + CoA + 4MOP -> NADH + CO2 + Isovaleryl-CoA  (cytosol)

glycine betaine biosynthesis IV (from glycine)
1. S-adenosyl-L-methionine:N,N-dimethylglycine N-methyltransferase (rxn05011_c), EC 2.1.1.-, 2.1.1.157, 2.1.1.161
   S-Adenosyl-homocysteine + H+ + BET -> S-Adenosyl-L-methionine + Dimethylglycine  (cytosol)
2. S-adenosyl-L-methionine:sarcosine N-methyltransferase (rxn05010_c), EC 2.1.1.-, 2.1.1.156, 2.1.1.157
   S-Adenosyl-homocysteine + H+ + Dimethylglycine -> S-Adenosyl-L-methionine + Sarcosine  (cytosol)

L-isoleucine degradation I
1. (S)-3-methyl-2-oxopentanoate:NAD+ 2-oxidoreductase (CoA-methylbutanoylating) (rxn02269_c), EC 1.2.1.-, 1.2.1.25
   NAD + CoA + 3MOP -> NADH + CO2 + 2-Methylbutyryl-CoA  (cytosol)

superpathway of ergosterol biosynthesis I
1. Squalene synthase (rxn04147_c), EC 2.5.1.21
   NADP + 2 PPi + H+ + Supraene -> NADPH + 2 Farnesyldiphosphate  (cytosol)

enterobacterial common antigen biosynthesis
1. UDP-N-acetyl-D-glucosamine:undecaprenyl-phosphate N-acetyl-D-glucosamine phosphotransferase (rxn08040_c), EC 2.7.8.33
   UDP-N-acetylglucosamine + Undecaprenylphosphate -> UMP + Undecaprenyl diphospho N-acetyl-glucosamine  (cytosol)